Cardiolipin Biosynthesis CL(a-13:0/a-13:0/a-25:0/i-18:0)[rac] (SMP0541524)

Organism: Bos taurus
Category: Metabolite Pathway / Metabolic
Propagated by homology from SMP0356258

Description
Cardiolipin (CL) is an important component of the inner mitochondrial membrane where it constitutes about 20% of the total lipid composition. It is essential for the optimal function of numerous enzymes that are involved in mitochondrial energy metabolism (Wikipedia). Cardiolipin biosynthesis occurs mainly in the mitochondria, but there also exists an alternative synthesis route for CDP-diacylglycerol that takes place in the endoplasmic reticulum. This second route may supplement this pathway. All membrane-localized enzymes are coloured dark green in the image. First, dihydroxyacetone phosphate (or glycerone phosphate) from glycolysis is used by the cytosolic enzyme glycerol-3-phosphate dehydrogenase [NAD(+)] to synthesize sn-glycerol 3-phosphate. Second, the mitochondrial outer membrane enzyme glycerol-3-phosphate acyltransferase esterifies an acyl-group to the sn-1 position of sn-glycerol 3-phosphate to form 1-acyl-sn-glycerol 3-phosphate (lysophosphatidic acid or LPA). Third, the enzyme 1-acyl-sn-glycerol-3-phosphate acyltransferase converts LPA into phosphatidic acid (PA or 1,2-diacyl-sn-glycerol 3-phosphate) by esterifying an acyl-group to the sn-2 position of the glycerol backbone. PA is then transferred to the inner mitochondrial membrane to continue cardiolipin synthesis. Fourth, magnesium-dependent phosphatidate cytidylyltransferase catalyzes the conversion of PA into CDP-diacylglycerol. Fifth, CDP-diacylglycerol--glycerol-3-phosphate 3-phosphatidyltransferase synthesizes phosphatidylglycerophosphate (PGP). Sixth, phosphatidylglycerophosphatase and protein-tyrosine phosphatase dephosphorylates PGP to form phosphatidylglycerol (PG). Last, cardiolipin synthase catalyzes the synthesis of cardiolipin by transferring a phosphatidyl group from a second CDP-diacylglycerol to PG. It requires a divalent metal cation cofactor.

Reactions among these elements
1. Dihydroxyacetone phosphate + NADH => Glycerol 3-phosphate + NAD; catalyst: Glycerol-3-phosphate dehydrogenase [NAD(+)], cytoplasmic (GPD1)
2. Anteisotridecanoyl-CoA + Glycerol 3-phosphate => Coenzyme A + LysoPA(a-13:0/0:0); catalyst: Glycerol-3-phosphate acyltransferase
3. LysoPA(a-13:0/0:0) + Anteisotridecanoyl-CoA => PA(a-13:0/a-13:0) + Coenzyme A; catalyst: 1-Acyl-sn-glycerol-3-phosphate acyltransferase epsilon
4. Cytidine triphosphate + PA(a-13:0/a-13:0) => Pyrophosphate + CDP-DG(a-13:0/a-13:0); catalyst: Phosphatidate cytidylyltransferase 2
5. CDP-DG(a-13:0/a-13:0) + Glycerol 3-phosphate => PGP(a-13:0/a-13:0) + Cytidine monophosphate; catalyst: CDP-diacylglycerol--glycerol-3-phosphate 3-phosphatidyltransferase, mitochondrial

Proteins
Glycerol-3-phosphate dehydrogenase [NAD(+)], cytoplasmic (GPD1, Q5EA88); Glycerol-3-phosphate dehydrogenase [NAD(+)], cytoplasmic (GPD1, Q2HJE6); Phosphatidate cytidylyltransferase 2 (CDS2, A0JNC1); CDP-diacylglycerol--glycerol-3-phosphate 3-phosphatidyltransferase, mitochondrial (PGS1, Q2KJ28); Glycerol-3-phosphate acyltransferase; 1-Acyl-sn-glycerol-3-phosphate acyltransferase epsilon; Phosphatidylglycerophosphatase and protein-tyrosine phosphatase 1; Cardiolipin synthase

Genes in the diagram
GPAM, AGPAT4, PTPMT1, CRLS1

Metabolites
Anteisotridecanoyl-CoA; CDP-DG(a-13:0/a-13:0); CDP-DG(a-25:0/i-18:0); Coenzyme A; Cytidine monophosphate; Cytidine triphosphate; Dihydroxyacetone phosphate; Glycerol 3-phosphate; Hydrogen Ion; LysoPA(a-13:0/0:0); NAD; NADH; PA(a-13:0/a-13:0); PG(16:0/16:0); PGP(a-13:0/a-13:0); Phosphate; Pyrophosphate; Water

References
PMID 16305752, PMID 16276094, PMID 19393038